FNED7-bin-2_model_KBase_model (celawson87/reverseEcology): One carbon pool by folate
Organism: an organism or community that the file does not name
8 reactions and 5 genes.
The model file names no subsystems; reactions are grouped by the subsystem or pathway that their identifiers have in BiGG, VMH, KEGG or MetaCyc, so a group may be only a fragment of its pathway.

1. 5-methyltetrahydrofolate:NADP+ oxidoreductase, EC 1.5.1.20
   NADP + 5-Methyltetrahydrofolate ⇌ NADPH + H+ + 5-10-Methylenetetrahydrofolate  (cytosol_0)
   Genes: FNED7-bin-2.genome.CDS.2837

2. 5,10-methylenetetrahydrofolate:NADP+ oxidoreductase, EC 1.5.1.5
   NADP + 5-10-Methylenetetrahydrofolate ⇌ NADPH + 5-10-Methenyltetrahydrofolate  (cytosol_0)
   Genes: (FNED7-bin-2.genome.CDS.2140) and (FNED7-bin-2.genome.CDS.2140)

3. 5,10-Methenyltetrahydrofolate 5-hydrolase(decyclizing), EC 3.5.4.9
   H2O + 5-10-Methenyltetrahydrofolate ⇌ H+ + 10-Formyltetrahydrofolate  (cytosol_0)
   Genes: (FNED7-bin-2.genome.CDS.2140) and (FNED7-bin-2.genome.CDS.2140)

4. rxn03005, EC 2.1.2.2
   2 H+ + Tetrahydrofolate + N-Formyl-GAR ⇌ H2O + 5-10-Methenyltetrahydrofolate + GAR  (cytosol_0)
   Genes: FNED7-bin-2.genome.CDS.2142

5. S Aminomethyldihydrolipoylprotein 6S tetrahydrofolate aminomethyltransferase ammonia forming, EC 2.1.2.10
   H2O + 5-10-Methenyltetrahydrofolate ⇌ H+ + 5-Formyltetrahydrofolate  (cytosol_0)
   Genes: FNED7-bin-2.genome.CDS.2142

6. 5-Formyltetrahydrofolate:L-glutamate N-formiminotransferase, EC 2.1.2.5
   L-Glutamate + 5-Formyltetrahydrofolate ⇌ H+ + Tetrahydrofolate + N-Formyl-L-glutamate  (cytosol_0)
   Genes: FNED7-bin-2.genome.CDS.2612

7. 5-Formyltetrahydrofolate cyclo-ligase (ADP-forming), EC 6.3.3.2
   ATP + 5-Formyltetrahydrofolate → ADP + Phosphate + 5-10-Methenyltetrahydrofolate  (cytosol_0)
   Genes: FNED7-bin-2.genome.CDS.1794

8. 5-methyltetrahydrofolate:NAD+ oxidoreductase, EC 1.5.1.20
   NAD + 5-Methyltetrahydrofolate ⇌ NADH + H+ + 5-10-Methylenetetrahydrofolate  (cytosol_0)
   Genes: FNED7-bin-2.genome.CDS.2837

Genes: FNED7-bin-2.genome.CDS.2837, FNED7-bin-2.genome.CDS.2140, FNED7-bin-2.genome.CDS.2612, FNED7-bin-2.genome.CDS.1794, FNED7-bin-2.genome.CDS.2142